Pyruvate metabolism in Oscillatoria nigro viridis PCC 7112
Subsystem of EMBL GEMs Oscillatoria nigro viridis PCC 7112, a genome-scale metabolic model of Oscillatoria nigro viridis PCC 7112. It holds 12 reactions and 9 genes.
The model file names no subsystems; reactions are grouped by the subsystem or pathway that their identifiers have in BiGG, VMH, KEGG or MetaCyc, so a group may be only a fragment of its pathway.

- Acetate + ATP <-> Acetyl phosphate + ADP in the cytosol. Acetate kinase (EC 2.7.2.15), encoded by WP_015178567.1.
- Acetyl-CoA + Phosphate <-> Acetyl phosphate + CoA in the cytosol. Phosphotransacetylase (EC 2.3.1.8), encoded by WP_015177285.1.
- Acetate + ATP + CoA -> Acetyl-CoA + AMP + Diphosphate in the cytosol. Acetyl-CoA synthetase (EC 6.2.1.1), encoded by WP_015175459.1.
- Acetaldehyde + CoA + NAD+ <-> Acetyl-CoA + H+ + NADH in the cytosol. Acetaldehyde dehydrogenase (acetylating) (EC 1.2.1.10), encoded by WP_015178833.1.
- Acetyl-CoA + 2 H+ + 2 NADH -> CoA + Ethanol + 2 NAD+ in the cytosol. Acetaldehyde dehydrogenase, encoded by WP_015178833.1.
- Ethanol + NAD+ <-> Acetaldehyde + H+ + NADH in the cytosol. Alcohol dehydrogenase (ethanol) (EC 1.1.1.71), encoded by WP_015177500.1 or WP_015178833.1.
- Acetaldehyde + H+ + NADH -> Ethanol + NAD+ in the cytosol. Alcohol dehydrogenase  reverse rxn  acetaldehyde   ethanol (EC 1.1.1.71), encoded by WP_015178833.1.
- Acetol + H+ + NADPH -> (S)-Propane-1,2-diol + NADP+ in the cytosol. Aldose reductase (acetol), no gene assigned.
- L-Lactate <-> D-Lactate in the cytosol. Lactate racemase (EC 5.1.2.1), no gene assigned.
- D-Lactate + NAD+ <-> H+ + NADH + Pyruvate in the cytosol. D-lactate dehydrogenase (EC 1.1.1.28), encoded by WP_015174061.1.
- CoA + Pyruvate -> Acetyl-CoA + Formate in the cytosol. Pyruvate formate lyase (EC 2.3.1.54), encoded by WP_015178831.1 or (WP_015178831.1 and WP_015178832.1).
- Reduced glutathione + D-Lactaldehyde + NAD+ <-> H+ + (R)-S-Lactoylglutathione + NADH in the cytosol. D-Lactaldehyde NAD+ oxidoreductase (glutathione-formylating), encoded by WP_015177500.1 or WP_015178434.1.